One subsystem of SRR9205807.asm1 (Gibbons-Lab/2021_microbiome_course_data), a genome-scale metabolic model of an organism or community that the file does not name: 20 reactions and 15 genes.
The model file names no subsystems; reactions are grouped by the subsystem or pathway that their identifiers have in BiGG, VMH, KEGG or MetaCyc, so a group may be only a fragment of its pathway.

1. Dihydroxy-acid dehydratase (2,3-dihydroxy-3-methylbutanoate), EC 4.2.1.9
   (R)-2,3-Dihydroxy-3-methylbutanoate -> 3-Methyl-2-oxobutanoate + H2O  (cytosol)
   Genes: k141_44_31
   Rhea 24809, 24810; KEGG R04441; MetaNetX MNXR97358

2. 2-isopropylmalate synthase, EC 2.3.3.13
   3-Methyl-2-oxobutanoate + Acetyl-CoA + H2O -> 3-Carboxy-3-hydroxy-4-methylpentanoate + CoA + H+  (cytosol)
   Genes: k141_44_24 or k141_44_27
   Rhea 21524, 21525; KEGG R01213; MetaNetX MNXR100879

3. 2-isopropylmalate hydratase, EC 4.2.1.33
   2-Isopropylmaleate + H2O <-> 3-Carboxy-3-hydroxy-4-methylpentanoate  (cytosol)
   Genes: k141_44_25 or k141_44_26 or (k141_44_25 and k141_44_26)
   Rhea 16293, 16294; KEGG R03968; MetaNetX MNXR100826

4. Valine transaminase, EC 2.6.1.42, 2.6.1.6
   2-Oxoglutarate + L-Valine <-> 3-Methyl-2-oxobutanoate + L-Glutamate  (cytosol)
   Genes: k141_20_104 or k141_40_102
   Rhea 24813, 24814; KEGG R01214; MetaNetX MNXR96230

5. Valine-pyruvate aminotransferase, EC 2.6.1.66
   3-Methyl-2-oxobutanoate + L-Alanine <-> Pyruvate + L-Valine  (cytosol)
   Genes: k141_2_145
   Rhea 22912, 22913; KEGG R01215; MetaNetX MNXR105217

6. 2-aceto-2-hydroxybutanoate synthase, EC 2.2.1.6
   2-Oxobutanoate + H+ + Pyruvate -> (S)-2-Aceto-2-hydroxybutanoate + CO2  (cytosol)
   Genes: k141_44_32
   Rhea 27654, 27655; KEGG R08648; MetaNetX MNXR95260

7. Ketol-acid reductoisomerase (2-Acetolactate), EC 1.1.1.86
   (S)-2-Aceto-2-hydroxybutanoate + H+ + NADPH <-> (R)-2,3-Dihydroxy-3-methylpentanoate + NADP+  (cytosol)
   Genes: k141_44_34
   Rhea 13493, 13494; MetaNetX MNXR100902

8. Dihydroxy-acid dehydratase (2,3-dihydroxy-3-methylpentanoate), EC 4.2.1.9
   (R)-2,3-Dihydroxy-3-methylpentanoate -> (S)-3-Methyl-2-oxopentanoate + H2O  (cytosol)
   Genes: k141_44_31
   Rhea 27694, 27695; KEGG R05070; MetaNetX MNXR97359

9. Isoleucine transaminase, EC 2.6.1.42
   2-Oxoglutarate + L-Isoleucine <-> (S)-3-Methyl-2-oxopentanoate + L-Glutamate  (cytosol)
   Genes: k141_20_104
   Rhea 24801, 24802; KEGG R02199; MetaNetX MNXR96228

10. Leucine transaminase, EC 2.6.1.42, 2.6.1.6, 2.6.1.67
   2-Oxoglutarate + L-Leucine <-> 4-Methyl-2-oxopentanoate + L-Glutamate  (cytosol)
   Genes: k141_20_104
   Rhea 18321, 18322; KEGG R01090; MetaNetX MNXR96229

11. Acetolactate synthase, EC 2.2.1.6
   H+ + 2 Pyruvate -> (S)-2-Acetolactate + CO2  (cytosol)
   Genes: k141_44_32
   Rhea 25249, 25250; KEGG R00226; MetaNetX MNXR95271

12. Ketol-acid reductoisomerase (2,3-dihydroxy-3-methylbutanoate), EC 1.1.1.383, 1.1.1.86
   (R)-2,3-Dihydroxy-3-methylbutanoate + NADP+ <-> (S)-2-Acetolactate + H+ + NADPH  (cytosol)
   Genes: k141_44_34
   Rhea 22068, 22069; KEGG R04439; MetaNetX MNXR97523

13. IBHH
   2 methylbutyraldehyde + NADH <-> H+ + Isobutanol + NAD+  (cytosol)
   Genes: k141_2_75 or k141_33_23

14. 3-isopropylmalate dehydrogenase, EC 1.1.1.85
   3-Carboxy-2-hydroxy-4-methylpentanoate + NAD+ -> 3-Carboxy-4-methyl-2-oxopentanoate + H+ + NADH  (cytosol)
   Genes: k141_44_28
   Rhea 10892, 10893; KEGG R04426; MetaNetX MNXR100878

15. 2-Oxo-4-methyl-3-carboxypentanoate decarboxylation, EC 1.1.1.85
   3-Carboxy-4-methyl-2-oxopentanoate + H+ -> 4-Methyl-2-oxopentanoate + CO2  (cytosol)
   Genes: k141_20_104 or k141_44_28 (can also be spontaneous)
   Rhea 25078, 25079; KEGG R01652; MetaNetX MNXR102180

16. 3-isopropylmalate dehydratase, EC 4.2.1.33
   3-Carboxy-2-hydroxy-4-methylpentanoate <-> 2-Isopropylmaleate + H2O  (cytosol)
   Genes: k141_44_25 or k141_44_26 or (k141_44_25 and k141_44_26)
   Rhea 10676, 10677; KEGG R04001; MetaNetX MNXR100827

17. MB2CFO
   FAD + 2-methylbutanoyl-CoA -> Trans-2-Methylbut-2-enoyl-CoA + FADH2 + 4 H+  (cytosol)
   Genes: k141_40_154

18. Methylmalonate semialdehyde dehydrogenase, EC 1.2.1.27
   2-Methyl-3-oxopropanoate + CoA + NAD+ -> CO2 + NADH + Propanoyl-CoA  (cytosol)
   KEGG R00922; MetaNetX MNXR101662

19. L-threonine deaminase, EC 4.3.1.19
   L-Threonine -> 2-Oxobutanoate + Ammonium  (cytosol)
   Genes: k141_2_147 or k141_44_32
   Rhea 22108, 22109; KEGG R00996; MetaNetX MNXR104714

20. Isoleucine biosynthesi step i
   2-Oxobutanoate + Hydroxy ethyl Thiamin diphosphate -> (S)-2-Aceto-2-hydroxybutanoate + Thiamine diphosphate  (cytosol)
   Genes: k141_44_32
   MetaNetX MNXR105294

Genes: k141_44_32, k141_44_31, k141_2_75, k141_33_23, k141_20_104, k141_44_28, k141_44_25, k141_44_26, k141_44_24, k141_44_27, k141_44_34, k141_40_154, k141_2_147, k141_40_102, k141_2_145

Subsystem: Valine, leucine, and isoleucine metabolism